Alternate Carbon Metabolism in Escherichia coli str. K-12 substr. MG1655
Subsystem of Orth2011_E.coli_MetabolicNetwork (findCP/findCPcli), a genome-scale metabolic model of Escherichia coli str. K-12 substr. MG1655. It holds 189 reactions and 118 genes.

- 3-hydroxycinnamic acid + H+ + Nicotinamide adenine dinucleotide - reduced + O2 → 2,3-dihydroxicinnamic acid + H2O + Nicotinamide adenine dinucleotide in the cytoplasm. 3-hydroxycinnamate hydroxylase (EC 1.14.13.127), encoded by mhpA. Closed in the default model.
- 2,3-dihydroxicinnamic acid + O2 → H+ + 2-hydroxy-6-ketononatrienedioate in the cytoplasm. 2,3-dihydroxycinnamate 1,2-dioxygenase (EC 1.13.11.16), encoded by mhpB. Closed in the default model.
- H2O + 2-hydroxy-6-ketononatrienedioate → Fumarate + H+ + 2-Oxopent-4-enoate in the cytoplasm. 2-hydroxy-6-ketononotrienedioate hydrolase (EC 3.7.1.14), encoded by mhpC. Closed in the default model.
- H2O + 2-Oxopent-4-enoate → 4-Hydroxy-2-oxopentanoate in the cytoplasm. 2-oxopent-4-enoate hydratase (EC 4.2.1.80), encoded by mhpD. Closed in the default model.
- 4-Hydroxy-2-oxopentanoate → Acetaldehyde + Pyruvate in the cytoplasm. 4-hydroxy-2-oxopentanoate aldolase (EC 4.1.2, 4.1.2.n4, 4.1.3.39), encoded by mhpE.
- Acetaldehyde + H2O + Nicotinamide adenine dinucleotide → Acetate + 2 H+ + Nicotinamide adenine dinucleotide - reduced in the cytoplasm. aldehyde dehydrogenase (acetaldehyde, NAD) (EC 1.2.1.3, 1.2.1.5), encoded by puuC.
- Acetaldehyde + H2O + Nicotinamide adenine dinucleotide phosphate → Acetate + 2 H+ + Nicotinamide adenine dinucleotide phosphate - reduced in the cytoplasm. aldehyde dehydrogenase (acetaldehyde, NADP) (EC 1.2.1.-, 1.2.1.4, 1.2.1.5), encoded by aldB.
- 3-(3-hydroxy-phenyl)propionate + H+ + Nicotinamide adenine dinucleotide - reduced + O2 → 3-(2,3-Dihydroxyphenyl)propanoate + H2O + Nicotinamide adenine dinucleotide in the cytoplasm. 3-(3-hydroxy-phenyl)propionate hydroxylase (EC 1.14.13.127), encoded by mhpA. Closed in the default model.
- 3-(2,3-Dihydroxyphenyl)propanoate + O2 → H+ + 2-Hydroxy-6-oxonona-2,4-diene-1,9-dioate in the cytoplasm. 2,3-dihydroxypheylpropionate 1,2-dioxygenase (EC 1.13.11.16), encoded by mhpB.
- H2O + 2-Hydroxy-6-oxonona-2,4-diene-1,9-dioate → H+ + 2-Oxopent-4-enoate + Succinate in the cytoplasm. 2-hydroxy-6-ketonona-2,4-dienedioic acid hydrolase (EC 3.7.1.14), encoded by mhpC.
- Propanoyl-CoA + Succinate → Propionate (n-C3:0) + Succinyl-CoA in the cytoplasm. Propanoyl-CoA: succinate CoA-transferase (EC 2.8.3.1), encoded by scpC.
- ATP + Coenzyme A + Propionate (n-C3:0) → ADP + Phosphate + Propanoyl-CoA in the cytoplasm. acetate-CoA ligase (ADP-forming) (EC 6.2.1.13), encoded by acs.
- H2O + Oxaloacetate + Propanoyl-CoA → 2-Methylcitrate + Coenzyme A + H+ in the cytoplasm. 2-methylcitrate synthase (EC 2.3.3.5), encoded by prpC. Closed in the default model.
- 2-Methylcitrate → cis-2-Methylaconitate + H2O in the cytoplasm. 2-methylcitrate dehydratase (EC 4.2.1.79), encoded by prpD. Closed in the default model.
- cis-2-Methylaconitate + H2O → methylisocitrate in the cytoplasm. 2-methylisocitrate dehydratase (EC 4.2.1.99), encoded by acnB. Closed in the default model.
- methylisocitrate → Pyruvate + Succinate in the cytoplasm. methylisocitrate lyase (EC 4.1.3.30), encoded by prpB. Closed in the default model.
- Phosphate + Propanoyl-CoA → Coenzyme A + Propanoyl phosphate in the cytoplasm. Phosphate acetyltransferase (EC 2.3.1.222, 2.3.1.8), encoded by pta.
- ADP + Propanoyl phosphate → ATP + Propionate (n-C3:0) in the cytoplasm. Propionate kinase (EC 2.7.2.15), encoded by tdcD.
- Succinyl-CoA → (S)-Methylmalonyl-CoA in the cytoplasm. Methylmalonyl-CoA mutase, encoded by scpA. Closed in the default model.
- H+ + (S)-Methylmalonyl-CoA → CO2 + Propanoyl-CoA in the cytoplasm. Methylmalonyl-CoA decarboxylase (EC 4.1.1.41, 4.1.1.9), encoded by scpB. Closed in the default model.
- D-Ribulose 5-phosphate → D-Arabinose 5-phosphate in the cytoplasm. arabinose-5-phosphate isomerase (EC 5.3.1.13), no gene assigned.
- 1,4-alpha-D-glucan → Maltohexaose in the cytoplasm. alpha-amylase, encoded by amyA. Closed in the default model.
- Maltose + Maltohexaose → D-Glucose + Maltoheptaose in the cytoplasm. Amylomaltase (maltohexaose) (EC 2.4.1.25), encoded by malQ. Closed in the default model.
- Acetyl-CoA + D-Glucose → Coenzyme A in the cytoplasm. D-glucose O-acetyltransferase (EC 2.3.1.79), encoded by maa. Closed in the default model.
- H2O + Maltoheptaose → D-Glucose + Maltohexaose in the cytoplasm. Maltodextrin glucosidase (maltoheptaose) (EC 3.2.1.20), encoded by malZ. Closed in the default model.
- H2O + Maltohexaose → D-Glucose + Maltopentaose in the cytoplasm. Maltodextrin glucosidase (maltohexaose) (EC 3.2.1.20), encoded by malZ. Closed in the default model.
- Maltose + Maltopentaose → D-Glucose + Maltohexaose in the cytoplasm. Amylomaltase (maltopentaose) (EC 2.4.1.25), encoded by malQ. Closed in the default model.
- Maltohexaose + Phosphate → D-Glucose 1-phosphate + Maltopentaose in the cytoplasm. Maltodextrin phosphorylase (maltohexaose) (EC 2.4.1.1), encoded by malP.
- D-Glucose 1-phosphate → D-Glucose 6-phosphate in the cytoplasm. phosphoglucomutase (EC 5.4.2.2, 5.4.2.5, 5.4.2.8), no gene assigned.
- D-Glucose 6-phosphate + UDPglucose → H+ + alpha,alpha'-Trehalose 6-phosphate + UDP in the cytoplasm. alpha,alpha-trehalose-phosphate synthase (UDP-forming) (EC 2.4.1.15), encoded by otsA. Closed in the default model.
- H2O + alpha,alpha'-Trehalose 6-phosphate → D-Glucose 6-phosphate + D-Glucose in the cytoplasm. trehalose-6-phosphate hydrolase (EC 3.2.1.122, 3.2.1.93), encoded by treC. Closed in the default model.
- H2O + alpha,alpha'-Trehalose 6-phosphate → Phosphate + Trehalose in the cytoplasm. trehalose-phosphatase (EC 3.1.3.12), encoded by otsB. Closed in the default model.
- H2O + Trehalose → 2 D-Glucose in the cytoplasm. alpha,alpha-trehalase (EC 3.2.1.28), encoded by treF. Closed in the default model.
- H2O + Maltopentaose → D-Glucose + Maltotetraose in the cytoplasm. Maltodextrin glucosidase (maltopentaose) (EC 3.2.1.20, 3.2.1.74), encoded by malZ. Closed in the default model.
- Maltose + Maltotetraose → D-Glucose + Maltopentaose in the cytoplasm. Amylomaltase (maltotetraose) (EC 2.4.1.25), encoded by malQ. Closed in the default model.
- Maltopentaose + Phosphate → D-Glucose 1-phosphate + Maltotetraose in the cytoplasm. Maltodextrin phosphorylase (maltopentaose) (EC 2.4.1.1), encoded by malP.
- H2O + Maltotetraose → D-Glucose + Maltotriose in the cytoplasm. Maltodextrin glucosidase (maltotetraose), encoded by malZ. Closed in the default model.
- Maltose + Maltotriose → D-Glucose + Maltotetraose in the cytoplasm. Amylomaltase (maltotriose) (EC 2.4.1.25), encoded by malQ. Closed in the default model.
- H2O + Maltotriose → D-Glucose + Maltose in the cytoplasm. Maltodextrin glucosidase (maltotriose) (EC 3.2.1.20), encoded by malZ. Closed in the default model.
- Acetyl-CoA + Maltose → Coenzyme A in the cytoplasm. maltose O-acetyltransferase (EC 2.3.1.79), encoded by maa. Closed in the default model.
- Maltoheptaose + Phosphate → D-Glucose 1-phosphate + Maltohexaose in the cytoplasm. Maltodextrin phosphorylase (maltoheptaose) (EC 2.4.1.1), encoded by malP.
- Arbutin 6-phosphate + H2O → D-Glucose 6-phosphate in the cytoplasm. Arbutin 6-phosphate glucohydrolase (EC 3.2.1.86), encoded by bglA. Closed in the default model.
- N-Acetyl-D-glucosamine 1-phosphate + H2O → N-Acetyl-D-glucosamine + Phosphate in the periplasm. N-acetyl-D-glucosamine 1-phosphatase (periplasm) (EC 3.1.3.10), no gene assigned.
- N-acetylmuramate 6-phosphate + H2O → N-Acetyl-D-glucosamine 6-phosphate + D-Lactate in the cytoplasm. N-acetylmuramate 6-phosphate hydrolase (EC 4.2.1.126), encoded by murQ.
- N-Acetyl-D-glucosamine 6-phosphate + H2O → Acetate + D-Glucosamine 6-phosphate in the cytoplasm. N-acetylglucosamine-6-phosphate deacetylase (EC 3.5.1.25), encoded by nagA.
- D-Glucosamine 6-phosphate + H2O → D-Fructose 6-phosphate + Ammonium in the cytoplasm. glucosamine-6-phosphate deaminase (EC 3.5.99.6), encoded by nagB. Closed in the default model.
- D-Fructose 6-phosphate → Allulose 6-phosphate in the cytoplasm. Allulose 6-phosphate epimerase (EC 5.1.3, 5.1.3.-), encoded by alsE.
- D-Fructose 6-phosphate + H2O → D-Fructose + Phosphate in the cytoplasm. D-fructose 6-phosphate phosphatase, encoded by ybiV. Closed in the default model.
- ATP + D-Fructose → ADP + D-Fructose 6-phosphate + H+ in the cytoplasm. hexokinase (D-fructose:ATP) (EC 2.7.1.1, 2.7.1.4), encoded by mak. Closed in the default model.
- D-Fructose → D-Glucose in the cytoplasm. xylose isomerase (EC 5.3.1.5), encoded by xylA.
- N-Acetylneuraminate → N-Acetyl-D-mannosamine + Pyruvate in the cytoplasm. N-Acetylneuraminate lyase (EC 4.1.3.3), encoded by nanA. Closed in the default model.
- N-Acetyl-D-mannosamine + ATP → N-Acetyl-D-mannosamine 6-phosphate + ADP + H+ in the cytoplasm. N-acetyl-D-mannosamine kinase (EC 2.7.1.60), encoded by nanK. Closed in the default model.
- N-Acetyl-D-mannosamine 6-phosphate → N-Acetyl-D-glucosamine 6-phosphate in the cytoplasm. N-acetylmannosamine 6-phosphate epimerase (EC 5.1.3.9), encoded by nanE. Closed in the default model.
- Adenosine + H2O → Adenine + D-Ribose in the cytoplasm. adenosine hydrolase (EC 3.2.2.1, 3.2.2.7, 3.2.2.8), encoded by rihC. Closed in the default model.
- ATP + D-Ribose → ADP + H+ + alpha-D-Ribose 5-phosphate in the cytoplasm. ribokinase (EC 2.7.1.15), encoded by rbsK. Closed in the default model.
- alpha-D-Ribose 5-phosphate → alpha-D-Ribose 1-phosphate in the cytoplasm. phosphopentomutase (EC 5.4.2, 5.4.2.2, 5.4.2.7), no gene assigned.
- ATP + alpha-D-Ribose 1-phosphate → ADP + H+ + D-Ribose 1,5-bisphosphate in the cytoplasm. ribose 1-phosphokinase, no gene assigned.
- ATP + D-Ribose 1,5-bisphosphate → ADP + 5-Phospho-alpha-D-ribose 1-diphosphate in the cytoplasm. ribose-1,5-bisphosphokinase (EC 2.7.4.23), encoded by phnN.
- H2O + alpha-D-Ribose 5-phosphate → Phosphate + D-Ribose in the cytoplasm. ribose 5-phosphate phosphatase, encoded by ybiV. Closed in the default model.
- 2 H+ + Nicotinamide adenine dinucleotide - reduced + Phenylacetic acid → H2O + Nicotinamide adenine dinucleotide + Phenylacetaldehyde in the cytoplasm. aldehyde dehydrogenase (phenylacetaldehyde, NAD) (EC 1.2.1.39, 1.2.1.5), encoded by feaB.
- H2O + Nicotinamide adenine dinucleotide phosphate → 2 H+ + Nicotinamide adenine dinucleotide phosphate - reduced + Propionate (n-C3:0) in the cytoplasm. aldehyde dehydrogenase (propanal, NADP), encoded by aldB. Closed in the default model.
- Butanal + H2O + Nicotinamide adenine dinucleotide → Butyrate (n-C4:0) + 2 H+ + Nicotinamide adenine dinucleotide - reduced in the cytoplasm. aldehyde dehydrogenase (butanal, NAD), no gene assigned. Closed in the default model.
- Acetyl-CoA + Butyrate (n-C4:0) → Acetate + Butanoyl-CoA in the cytoplasm. Acetyl-CoA:butyrate-CoA transferase (EC 2.8.3.8), no gene assigned. Closed in the default model.
- D-Allose + ATP → ADP + D-Allose 6-phosphate + H+ in the cytoplasm. Allose kinase (EC 2.7.1.55), encoded by alsK. Closed in the default model.
- D-Allose 6-phosphate → Allulose 6-phosphate in the cytoplasm. Allose 6-phosphate isomerase (EC 5.3.1.6), encoded by rpiB. Closed in the default model.
- Allantoate + 2 H2O + 2 H+ → CO2 + 2 Ammonium + (-)-Ureidoglycolate in the cytoplasm. allantoate amidohydrolase (EC 3.5.3.9), encoded by allC.
- Nicotinamide adenine dinucleotide + (-)-Ureidoglycolate → H+ + Nicotinamide adenine dinucleotide - reduced + Oxalureate in the cytoplasm. ureidoglycolate dehydrogenase (EC 1.1.1.154, 1.1.1.350), encoded by allD. Closed in the default model.
- L-Arabinose → L-Ribulose in the cytoplasm. L-arabinose isomerase (EC 5.3.1.4, 5.3.1.5), encoded by araA. Closed in the default model.
- ATP + L-Ribulose → ADP + H+ + L-Ribulose 5-phosphate in the cytoplasm. L-ribulokinase (L-ribulose) (EC 2.7.1.16), encoded by araB. Closed in the default model.
- L-Ribulose 5-phosphate → D-Xylulose 5-phosphate in the cytoplasm. L-ribulose-phosphate 4-epimerase (EC 5.1.3.4), no gene assigned. Closed in the default model.
- ADP + H+ + D-Xylulose 5-phosphate → ATP + D-Xylulose in the cytoplasm. xylulokinase (EC 2.7.1.17), no gene assigned.
- L-ascorbate-6-phosphate + H2O → 3-keto-L-gulonate-6-phosphate + H+ in the cytoplasm. L-ascorbate 6-phosphate lactonase (EC 3.1.1, 3.1.1.-), encoded by ulaG.
- 3-keto-L-gulonate-6-phosphate + H+ → CO2 + L-Xylulose 5-phosphate in the cytoplasm. 3-keto-L-gulonate 6-phosphate decarboxylase (EC 4.1.1.85), no gene assigned. Closed in the default model.
- L-Xylulose 5-phosphate → L-Ribulose 5-phosphate in the cytoplasm. L-xylulose 5-phosphate 3-epimerase (EC 5.-.-.-, 5.1.3.22), encoded by ulaE. Closed in the default model.
- ADP + H+ + L-Xylulose 5-phosphate → ATP + L-Xylulose in the cytoplasm. L-xylulokinase (EC 2.7.1.53), no gene assigned.
- H+ + Nicotinamide adenine dinucleotide - reduced + O2 → cis-3-(3-carboxyethenyl)-3,5-cyclohexadiene-1,2-diol + Nicotinamide adenine dinucleotide in the cytoplasm. Cinnamate dioxygenase (EC 1.14.12.19), no gene assigned. Closed in the default model.
- cis-3-(3-carboxyethenyl)-3,5-cyclohexadiene-1,2-diol + Nicotinamide adenine dinucleotide → 2,3-dihydroxicinnamic acid + H+ + Nicotinamide adenine dinucleotide - reduced in the cytoplasm. 2,3-dihydroxycinnamate dehydrogenase (EC 1.3.1.87), encoded by hcaB. Closed in the default model.
- Cytidine + H2O → Cytosine + D-Ribose in the cytoplasm. Cytidine hydrolase (EC 3.2.2.3, 3.2.2.8), no gene assigned. Closed in the default model.
- 2,3-diaminopropionate + H2O → 2 Ammonium + Pyruvate in the cytoplasm. 2,3-diaminopropionate amonnia lyase (EC 4.3.1.15), encoded by ygeX. Closed in the default model.
- diacetylchitobiose-6-phosphate + H2O → N-Acetyl-D-glucosamine 6-phosphate + N-Acetyl-D-glucosamine in the cytoplasm. diacetylchitobiose-6-phosphate hydrolase, encoded by chbF.
- 2-Dehydro-3-deoxy-D-gluconate + ATP → 2-Dehydro-3-deoxy-D-gluconate 6-phosphate + ADP + H+ in the cytoplasm. 2-dehydro-3-deoxygluconokinase (EC 2.7.1.178, 2.7.1.45), encoded by kdgK. Closed in the default model.
- cis-3-(3-carboxyethyl)-3,5-cyclohexadiene-1,2-diol + Nicotinamide adenine dinucleotide → 3-(2,3-Dihydroxyphenyl)propanoate + H+ + Nicotinamide adenine dinucleotide - reduced in the cytoplasm. 2,3-dihydroxyphenylpropionate dehydrogenase (EC 1.3.1.87), encoded by hcaB.
- 3 H+ + Nicotinamide adenine dinucleotide phosphate - reduced → Nicotinamide adenine dinucleotide phosphate in the cytoplasm. dihydropteridine reductase (EC 1.5.1.34), encoded by nfsB. Closed in the default model.
- 3 H+ + Nicotinamide adenine dinucleotide - reduced → Nicotinamide adenine dinucleotide in the cytoplasm. dihydropteridine reductase (NADH) (EC 1.5.1.34), encoded by nfsB. Closed in the default model.
- H+ + Nicotinamide adenine dinucleotide phosphate - reduced → 2-Dehydro-L-gulonate + Nicotinamide adenine dinucleotide phosphate in the cytoplasm. 2,5-diketo-D-gluconate reductase, no gene assigned. Closed in the default model.
- 2-Dehydro-L-gulonate + H+ + Nicotinamide adenine dinucleotide - reduced → D-Gluconate + Nicotinamide adenine dinucleotide in the cytoplasm. 2-Dehydro-L-gulonate reductase to gluconate (NADH), encoded by ghrB. Closed in the default model.
- ATP + D-Gluconate → 6-Phospho-D-gluconate + ADP + H+ in the cytoplasm. gluconokinase (EC 2.7.1.12), no gene assigned.
- 2-Dehydro-L-gulonate + H+ + Nicotinamide adenine dinucleotide phosphate - reduced → D-Gluconate + Nicotinamide adenine dinucleotide phosphate in the cytoplasm. 2-Dehydro-L-gulonate reductase to gluconate (NADPH), encoded by ghrB. Closed in the default model.
- 2-Dehydro-L-gulonate + H+ + Nicotinamide adenine dinucleotide - reduced → Nicotinamide adenine dinucleotide in the cytoplasm. 2-dehydro-L-gulonate reductase (NADH), encoded by ghrB. Closed in the default model.
- 2-Dehydro-L-gulonate + H+ + Nicotinamide adenine dinucleotide phosphate - reduced → Nicotinamide adenine dinucleotide phosphate in the cytoplasm. 2-dehydro-L-gulonate reductase (NADPH), encoded by ghrB. Closed in the default model.
- H+ + Nicotinamide adenine dinucleotide - reduced → 5-Dehydro-D-gluconate + Nicotinamide adenine dinucleotide in the cytoplasm. 2,5-diketo-D-gluconate reductase (NADH), encoded by ghrB. Closed in the default model.
- 5-Dehydro-D-gluconate + H+ + Nicotinamide adenine dinucleotide phosphate - reduced → D-Gluconate + Nicotinamide adenine dinucleotide phosphate in the cytoplasm. 5-dehydro-D-gluconate reductase (EC 1.1.1, 1.1.1.69), encoded by idnO.
- 5-Dehydro-D-gluconate + H+ + Nicotinamide adenine dinucleotide - reduced → Nicotinamide adenine dinucleotide in the cytoplasm. L-idonate 5-dehydrogenase (EC 1.1.1.264, 1.1.1.366), encoded by idnD.
- 5-Dehydro-D-gluconate + H+ + Nicotinamide adenine dinucleotide phosphate - reduced → Nicotinamide adenine dinucleotide phosphate in the cytoplasm. L-indonate 5-dehydrogenase (NADP) (EC 1.1.1.264), encoded by idnD. Closed in the default model.
- H+ + Nicotinamide adenine dinucleotide phosphate - reduced → 5-Dehydro-D-gluconate + Nicotinamide adenine dinucleotide phosphate in the cytoplasm. 2,5-diketo-D-gluconate reductase (NADPH) (EC 1.1.1, 1.1.1.215), encoded by ghrB. Closed in the default model.
- H+ + Nicotinamide adenine dinucleotide - reduced → 3-Dehydro-L-gulonate + Nicotinamide adenine dinucleotide in the cytoplasm. 2,3 dioxo-L-gulonate reductase (EC 1.1.1.130), encoded by yiaK. Closed in the default model.
- 3-Dehydro-L-gulonate + ATP → 3-keto-L-gulonate-6-phosphate + ADP + H+ in the cytoplasm. 3-keto-L-gulonate kinase (EC 2.7.1.53), encoded by lyxK. Closed in the default model.
- D-tartrate → H2O + Oxaloacetate in the cytoplasm. D(-)-tartrate dehydratase (EC 4.2.1.81), encoded by fumB. Closed in the default model.
- H2O + Oxaloacetate → L-tartrate in the cytoplasm. L(+)-tartrate dehydratase (EC 4.2.1.32), no gene assigned.
- L-Fucose → L-fuculose in the cytoplasm. L-fucose isomerase (EC 5.3.1.3), encoded by fucI.
- ATP + L-fuculose → ADP + L-Fuculose 1-phosphate + H+ in the cytoplasm. L-fuculokinase (EC 2.7.1.51), encoded by fucK.
- L-Fuculose 1-phosphate → Dihydroxyacetone phosphate + L-Lactaldehyde in the cytoplasm. L-fuculose 1-phosphate aldolase (EC 4.1.2.17), no gene assigned.
- Dihydroxyacetone phosphate + H+ + Nicotinamide adenine dinucleotide phosphate - reduced → Glycerol 3-phosphate + Nicotinamide adenine dinucleotide phosphate in the cytoplasm. glycerol-3-phosphate dehydrogenase (NADP) (EC 1.1.1.94), encoded by gpsA.
- Glycerol 3-phosphate + H2O → Glycerol + Phosphate in the cytoplasm. glycerol-3-phosphatase (EC 3.1.3.2, 3.1.3.21), encoded by ybiV. Closed in the default model.
- Glycerol + Nicotinamide adenine dinucleotide → H+ + Nicotinamide adenine dinucleotide - reduced in the cytoplasm. alcohol dehydrogenase (glycerol) (EC 1.1.1.21, 1.1.1.72), encoded by frmA.
- Glycerol + Nicotinamide adenine dinucleotide → Dihydroxyacetone + H+ + Nicotinamide adenine dinucleotide - reduced in the cytoplasm. Glycerol dehydrogenase (EC 1.1.1.6), encoded by gldA. Closed in the default model.
- Dihydroxyacetone + Phosphoenolpyruvate → Dihydroxyacetone phosphate + Pyruvate in the cytoplasm. Dihydroxyacetone phosphotransferase (EC 2.7.1.121), no gene assigned.
- Dihydroxyacetone phosphate + Glyceraldehyde 3-phosphate → D-Tagatose 1,6-biphosphate in the cytoplasm. Tagatose-bisphosphate aldolase (EC 4.1.2.40), no gene assigned.
- ATP + Glycerol → ADP + Glycerol 3-phosphate + H+ in the cytoplasm. glycerol kinase (EC 2.7.1.30), encoded by glpK. Closed in the default model.
- H2O + L-Lactaldehyde + Nicotinamide adenine dinucleotide → 2 H+ + L-Lactate + Nicotinamide adenine dinucleotide - reduced in the cytoplasm. lactaldehyde dehydrogenase (EC 1.2.1.22), encoded by aldA. Closed in the default model.
- H+ + L-Lactaldehyde + Nicotinamide adenine dinucleotide - reduced → Nicotinamide adenine dinucleotide in the cytoplasm. lacaldehyde reductase (S-propane-1,2-diol forming) (EC 1.1.1.77), encoded by fucO. Closed in the default model.
- H2O + Sucrose 6-phosphate → D-Fructose + D-Glucose 6-phosphate in the cytoplasm. beta-fructofuranosidase (EC 3.2.1.26), no gene assigned.
- ATP + D-Fructose 1-phosphate → ADP + D-Fructose 1,6-bisphosphate + H+ in the cytoplasm. fructose-1-phosphate kinase (EC 2.7.1.56), encoded by fruK. Closed in the default model.
- psicoselysine → fructoselysine in the cytoplasm. fructoselysine 3-epimerase, encoded by frlC. Closed in the default model.
- ATP + fructoselysine → ADP + fructoselysine Phosphate + H+ in the cytoplasm. Fructoselysine Kinase, encoded by frlD. Closed in the default model.
- fructoselysine Phosphate + H2O → D-Glucose 6-phosphate + L-Lysine in the cytoplasm. Fructoselysine phosphate deglycase, encoded by frlB. Closed in the default model.
- Glycerol 2-phosphate + H2O → Glycerol + Phosphate in the cytoplasm. glycerol-2-phosphate phosphatase (EC 3.1.3.19), encoded by suhB. Closed in the default model.
- H2O → Phosphate in the periplasm. glycerol 2-phosphate phosphatase (periplasmic) (EC 3.1.3.19), encoded by aphA. Closed in the default model.
- D-Galactarate → 5-Dehydro-4-deoxy-D-glucarate + H2O in the cytoplasm. galactarate dehydratase (EC 4.2.1.42), encoded by garD. Closed in the default model.
- 5-Dehydro-4-deoxy-D-glucarate → 2-Hydroxy-3-oxopropanoate + Pyruvate in the cytoplasm. 5-dehydro-4-deoxyglucarate aldolase (EC 4.1.2.20), encoded by garL. Closed in the default model.
- 2-Hydroxy-3-oxopropanoate → Hydroxypyruvate in the cytoplasm. hydroxypyruvate isomerase (EC 5.3.1.22), encoded by hyi.
- H+ + Hydroxypyruvate + Nicotinamide adenine dinucleotide - reduced → (R)-Glycerate + Nicotinamide adenine dinucleotide in the cytoplasm. Hydroxypyruvate reductase (NADH) (EC 1.1.1.26, 1.1.1.29, 1.1.1.81), no gene assigned.
- (R)-Glycerate + Nicotinamide adenine dinucleotide → 2-Hydroxy-3-oxopropanoate + H+ + Nicotinamide adenine dinucleotide - reduced in the cytoplasm. tartronate semialdehyde reductase (EC 1.1.1, 1.1.1.60), no gene assigned.
- H+ + Hydroxypyruvate + Nicotinamide adenine dinucleotide phosphate - reduced → (R)-Glycerate + Nicotinamide adenine dinucleotide phosphate in the cytoplasm. Hydroxypyruvate reductase (NADPH) (EC 1.1.1, 1.1.1.79, 1.1.1.81), no gene assigned. Closed in the default model.
- L-Galactonate + Nicotinamide adenine dinucleotide → H+ + Nicotinamide adenine dinucleotide - reduced in the cytoplasm. L-galactonate oxidoreductase (EC 1.1.1.), encoded by lgoD. Closed in the default model.
- D-Galactonate → 2-Dehydro-3-deoxy-D-galactonate + H2O in the cytoplasm. galactonate dehydratase (EC 4.2.1.140, 4.2.1.6), encoded by dgoD. Closed in the default model.
- 2-Dehydro-3-deoxy-D-galactonate + ATP → 2-Dehydro-3-deoxy-D-galactonate 6-phosphate + ADP + H+ in the cytoplasm. 2-dehydro-3-deoxygalactonokinase (EC 2.7.1.178, 2.7.1.58), encoded by dgoK. Closed in the default model.
- 2-Dehydro-3-deoxy-D-galactonate 6-phosphate → Glyceraldehyde 3-phosphate + Pyruvate in the cytoplasm. 2-dehydro-3-deoxy-6-phosphogalactonate aldolase (EC 4.1.2.21, 4.1.2.55), encoded by dgoA. Closed in the default model.
- H2O + Melibiose → D-Galactose + D-Glucose in the cytoplasm. a-galactosidase (melibiose) (EC 3.2.1.22), encoded by melA. Closed in the default model.
- ATP + D-Galactose → ADP + alpha-D-Galactose 1-phosphate + H+ in the cytoplasm. galactokinase (EC 2.7.1.6), no gene assigned. Closed in the default model.
- alpha-D-Galactose 1-phosphate + UDPglucose → D-Glucose 1-phosphate + UDPgalactose in the cytoplasm. UDPglucose--hexose-1-phosphate uridylyltransferase (EC 2.7.7.12), encoded by galT. Closed in the default model.
- D-Glucarate → 5-Dehydro-4-deoxy-D-glucarate + H2O in the cytoplasm. glucarate dehydratase (EC 4.2.1.40), no gene assigned. Closed in the default model.
- Galactitol 1-phosphate + Nicotinamide adenine dinucleotide → H+ + Nicotinamide adenine dinucleotide - reduced + D-Tagatose 6-phosphate in the cytoplasm. Galactitol-1-phosphate dehydrogenase (EC 1.1.1.251, 1.1.1.), encoded by gatD.
- ATP + D-Tagatose 6-phosphate → ADP + H+ + D-Tagatose 1,6-biphosphate in the cytoplasm. Phosphofructokinase (EC 2.7.1.11, 2.7.1.144, 2.7.1.56), encoded by pfkA.
- H2O + Lactose → D-Galactose + D-Glucose in the cytoplasm. b-galactosidase (EC 3.2.1.108, 3.2.1.23), encoded by lacZ. Closed in the default model.
- H2O + Lactose → D-Galactose + D-Glucose in the periplasm. b-galactosidase (EC 3.2.1.108, 3.2.1.23), encoded by bglX. Closed in the default model.
- L-Lyxose → L-Xylulose in the cytoplasm. Lyxose isomerase (EC 5.3.1.-), encoded by rhaA. Closed in the default model.
- D-Mannitol 1-phosphate + Nicotinamide adenine dinucleotide → D-Fructose 6-phosphate + H+ + Nicotinamide adenine dinucleotide - reduced in the cytoplasm. mannitol-1-phosphate 5-dehydrogenase (EC 1.1.1.17), encoded by mtlD. Closed in the default model.
- D-Malate + Nicotinamide adenine dinucleotide → CO2 + Nicotinamide adenine dinucleotide - reduced + Pyruvate in the cytoplasm. malate decarboxylating oxidoreductase (decarboxylating) (EC 1.1.1.83), encoded by dmlA. Closed in the default model.
- Nicotinamide adenine dinucleotide → H+ + Nicotinamide adenine dinucleotide - reduced in the cytoplasm. Mannonate oxidoreductase (EC 1.1.1.57), encoded by uxuB. Closed in the default model.
- H2O + 2(alpha-D-Mannosyl-6-phosphate)-D-glycerate → (R)-Glycerate + D-Mannose 6-phosphate in the cytoplasm. 2-O-alpha-mannosyl-6-phosphate-D-glycerate hydrolase (EC 3.2.1.170), encoded by mngB.
- D-Mannose 6-phosphate → D-Fructose 6-phosphate in the cytoplasm. mannose-6-phosphate isomerase (EC 5.3.1.8), encoded by manA.
- H2O + D-Mannose 6-phosphate → D-Mannose + Phosphate in the cytoplasm. mannose 6-phosphate phosphatase, encoded by ybiV. Closed in the default model.
- ATP + D-Mannose → ADP + H+ + D-Mannose 6-phosphate in the cytoplasm. hexokinase (D-mannose:ATP) (EC 2.7.1.1, 2.7.1.7), no gene assigned. Closed in the default model.
- 2-Oxobutanoate + Coenzyme A → Formate + Propanoyl-CoA in the cytoplasm. 2-Oxobutanoate formate lyase (EC 2.3.1, 2.3.1.54), no gene assigned. Closed in the default model.
- ATP + Coenzyme A + Phenylacetic acid → AMP + Phenylacetyl-CoA + Diphosphate in the cytoplasm. phenylacetate-CoA ligase (EC 6.2.1.30), encoded by paaK.
- H+ + Nicotinamide adenine dinucleotide phosphate - reduced + O2 + Phenylacetyl-CoA → H2O + Nicotinamide adenine dinucleotide phosphate + Ring 1,2-epoxyphenylacetyl-CoA in the cytoplasm. ring 1,2-phenylacetyl-CoA epoxidase (NADPH), no gene assigned.
- Ring 1,2-epoxyphenylacetyl-CoA → 2-oxepin-2(3H)-ylideneacetyl-CoA in the cytoplasm. ring 1,2-epoxyphenylacetyl-CoA isomerase (oxepin-CoA forming), encoded by paaG.
- 2-oxepin-2(3H)-ylideneacetyl-CoA + 2 H2O + Nicotinamide adenine dinucleotide phosphate → 3-oxo-5,6-dehydrosuberyl-CoA + 2 H+ + Nicotinamide adenine dinucleotide phosphate - reduced in the cytoplasm. oxepin-CoA hydrolase/ 3-oxo-5,6-dehydrosuberyl-CoA semialdehyde dehydrogenase (NADP+), encoded by paaZ.
- 3-oxo-5,6-dehydrosuberyl-CoA + Coenzyme A → 2,3-dehydroadipyl-CoA + Acetyl-CoA in the cytoplasm. 3-oxo-5,6-dehydrosuberyl-CoA thiolase (EC 2.3.1.223), no gene assigned.
- 2,3-dehydroadipyl-CoA + H2O → (3S)-3-Hydroxyadipyl-CoA in the cytoplasm. 2,3-dehydroadipyl-CoA hydratase (EC 4.2.1.17), encoded by paaF. Closed in the default model.
- (3S)-3-Hydroxyadipyl-CoA + Nicotinamide adenine dinucleotide → H+ + Nicotinamide adenine dinucleotide - reduced + 3-Oxoadipyl-CoA in the cytoplasm. 3-hydroxyadipyl-CoA dehydrogenase (NAD+) (EC 1.1.1.157, 1.1.1.35), encoded by paaH.
- Coenzyme A + 3-Oxoadipyl-CoA → Acetyl-CoA + Succinyl-CoA in the cytoplasm. 3-oxoadipyl-CoA thiolase (EC 2.3.1.16, 2.3.1.174), encoded by paaJ. Closed in the default model.
- Acetoacetate + Acetyl-CoA → Acetoacetyl-CoA + Acetate in the cytoplasm. acetyl-CoA:acetoacetyl-CoA transferase (EC 2.8.3.8, 2.8.3.9), no gene assigned. Closed in the default model.
- Acetyl-CoA + Hexanoate (n-C6:0) → Acetate + Hexanoyl-CoA (n-C6:0CoA) in the cytoplasm. Acetyl-CoA:hexanoate-CoA transferase (EC 2.8.3.8), no gene assigned. Closed in the default model.
- H2O → Glycolate + Phosphate in the cytoplasm. Phosphoglycolate phosphatase (EC 3.1.3.18), encoded by gph. Closed in the default model.
- Glycolate + Ubiquinone-8 → Glyoxylate + Ubiquinol-8 in the cytoplasm. Glycolate oxidase, no gene assigned.
- Glycolate + Menaquinone 8 → Glyoxylate + Menaquinol 8 in the cytoplasm. Glycolate oxidase, no gene assigned.
- 2-Demethylmenaquinone 8 + Glycolate → 2-Demethylmenaquinol 8 + Glyoxylate in the cytoplasm. Glycolate oxidase, no gene assigned.
- 6 H2O → myo-Inositol + 6 Phosphate in the periplasm. Phytase (periplasm), encoded by appA. Closed in the default model.
- D-Mannose 1-phosphate → D-Mannose 6-phosphate in the cytoplasm. phosphomannomutase (EC 5.4.2.8), encoded by cpsG.
- 2-Deoxy-D-ribose 1-phosphate → 2-Deoxy-D-ribose 5-phosphate in the cytoplasm. phosphopentomutase 2 (deoxyribose) (EC 5.4.2.7), encoded by deoB.
- 2-Deoxy-D-ribose 5-phosphate → Acetaldehyde + Glyceraldehyde 3-phosphate in the cytoplasm. deoxyribose-phosphate aldolase (EC 4.1.2.4), encoded by deoC. Closed in the default model.
- cis-3-(3-carboxyethyl)-3,5-cyclohexadiene-1,2-diol + Nicotinamide adenine dinucleotide → H+ + Nicotinamide adenine dinucleotide - reduced + O2 + Phenylpropanoate in the cytoplasm. Phenylpropanoate Dioxygenase (EC 1.14.12.19), no gene assigned.
- H2O → Phosphate + D-Ribose in the periplasm. ribose 5-phosphate phosphatase, encoded by aphA. Closed in the default model.
- L-Rhamnose → L-Rhamnulose in the cytoplasm. L-rhamnose isomerase (EC 5.3.1.14), encoded by rhaA. Closed in the default model.
- ATP + L-Rhamnulose → ADP + H+ + L-Rhamnulose 1-phosphate in the cytoplasm. rhamnulokinase (EC 2.7.1.5), encoded by rhaB. Closed in the default model.
- L-Rhamnulose 1-phosphate → Dihydroxyacetone phosphate + L-Lactaldehyde in the cytoplasm. Rhamnulose-1-phosphate aldolase (EC 4.1.2.19), encoded by rhaD. Closed in the default model.
- Nicotinamide adenine dinucleotide + D-Sorbitol 6-phosphate → D-Fructose 6-phosphate + H+ + Nicotinamide adenine dinucleotide - reduced in the cytoplasm. sorbitol-6-phosphate dehydrogenase (EC 1.1.1.140), encoded by srlD. Closed in the default model.
- Nicotinamide adenine dinucleotide → H+ + Nicotinamide adenine dinucleotide - reduced in the cytoplasm. tagaturonate reductase (EC 1.1.1.58), encoded by uxaB. Closed in the default model.
- 2-Oxoglutarate + O2 + Taurine → Aminoacetaldehyde + CO2 + H+ + Sulfite + Succinate in the cytoplasm. Taurine dioxygenase (EC 1.14.11.17), encoded by tauD. Closed in the default model.
- H2O → 2 D-Glucose in the periplasm. alpha,alpha-trehalase (periplasm) (EC 3.2.1.28), encoded by treA. Closed in the default model.
- H2O → N-Acetyl-D-galactosamine 1-phosphate + 2 H+ + UMP in the periplasm. UDP-N-acetyl-D-galactosamine pyrophosphohydrolase (periplasm) (EC 3.6.1.45), encoded by ushA. Closed in the default model.
- N-Acetyl-D-galactosamine 1-phosphate + H2O → Phosphate in the periplasm. N-acetyl-D-galactosamine 1-phosphatase (periplasm) (EC 3.1.3.10), no gene assigned. Closed in the default model.
- N-Acetyl-D-glucosamine 1-phosphate + 2 H+ + UMP → H2O in the periplasm. UDP-N-acetyl-D-glucosamine pyrophosphohydrolase (periplasm) (EC 3.6.1.45), encoded by ushA.
- UDPglucose → UDPgalactose in the cytoplasm. UDPglucose 4-epimerase (EC 5.1.3.2), encoded by galE. Closed in the default model.
- H2O → alpha-D-Galactose 1-phosphate + 2 H+ + UMP in the periplasm. UDPgalactose pyrophosphohydrolase (EC 3.6.1.45), encoded by ushA. Closed in the default model.
- alpha-D-Galactose 1-phosphate + H2O → D-Galactose + Phosphate in the periplasm. D-galactose 1-phosphatase (EC 3.1.3.94), encoded by agp. Closed in the default model.
- H2O → D-Glucose 1-phosphate + 2 H+ + UMP in the periplasm. UDPglucose pyrophosphohydrolase (EC 3.6.1.45, 3.6.1.8, 3.6.1.9), encoded by ushA. Closed in the default model.
- H2O → D-Glucuronate 1-phosphate + 2 H+ + UMP in the periplasm. UDP-D-glucuronate pyrophosphohydrolase (periplasm), encoded by ushA. Closed in the default model.
- D-Glucuronate 1-phosphate + H2O → D-Glucuronate + Phosphate in the periplasm. Glucuronate 1-phosphate phosphatase (periplasm), no gene assigned.
- H2O + Uridine → D-Ribose + Uracil in the cytoplasm. Uridine hydrolase (EC 3.2.2.3), no gene assigned. Closed in the default model.
- D-Xylose → D-Xylulose in the cytoplasm. xylose isomerase (EC 5.3.1.5), encoded by xylA. Closed in the default model.
- Formyl-CoA → Formate + Oxalyl-CoA in the cytoplasm. Formyl-CoA Transferase (EC 2.8.3.16), encoded by frc. Closed in the default model.
- H+ + Oxalyl-CoA → CO2 + Formyl-CoA in the cytoplasm. Oxalyl-CoA decarboxylase (EC 4.1.1.8), encoded by oxc. Closed in the default model.
- gamma-glutamyl-gamma-butyraldehyde + H2O + Nicotinamide adenine dinucleotide phosphate → gamma-glutamyl-gamma aminobutyric acid + 2 H+ + Nicotinamide adenine dinucleotide phosphate - reduced in the cytoplasm. gamma-glutamyl-gamma aminobutyric acid dehydrogenase (EC 1.2.1.-), encoded by puuC. Closed in the default model.
- gamma-glutamyl-gamma aminobutyric acid + H2O → 4-Aminobutanoate + L-Glutamate in the cytoplasm. gamma-glutamyl-gamma-aminobutyric acid hydrolase (EC 3.5.1.94), encoded by puuD. Closed in the default model.
- ATP + L-Glutamate + Putrescine → ADP + gamma-glutamyl-putrescine + H+ + Phosphate in the cytoplasm. gamma glutamyl putrescine synthase (EC 6.3.1.11), encoded by puuA. Closed in the default model.
- gamma-glutamyl-putrescine + H2O + O2 → gamma-glutamyl-gamma-butyraldehyde + Hydrogen peroxide + Ammonium in the cytoplasm. gamma glutamyl putrescine oxidase, encoded by puuB. Closed in the default model.